One subsystem of BPE_RA7 (Devlin-Moyer/macaw), a genome-scale metabolic model of an organism or community that the file does not name: 3 reactions and 1 gene.

1. uroporphyrin-III (C2)-methyltransferase;uroporphyrinogen-III (C2)-methyltransferase;uroporphyrinogen-III C-methyltransferase;S-adenosyl-L-methionine:uroporphyrinogen-III C-methyltransferase
   S-adenosyl-L-methionine + uroporphyrinogen-III -> S-adenosyl-L-homocysteine + precorrin-1 + H+  (system)
   Genes: BP1055

2. S-adenosyl-L-methionine:precorrin-1 C-methyltransferase;uroporphyrinogen-III (C7)-methyltransferase;uroporphyrin-III (C7)-methyltransferase
   precorrin-1 + S-adenosyl-L-methionine -> S-adenosyl-L-homocysteine + precorrin-2  (system)
   Genes: BP1055

3. precorrin-2 dehydrogenase, EC 1.3.1.76
   precorrin-2 + NAD+ -> NADH + 2 H+ + sirohydrochlorin  (system)
   Genes: BP1055

Subsystem: cob(II)yrinate a,c-diamide biosynthesis I (early cobalt insertion)